One subsystem of 1946415.0 (lanl/friendlyNets), a genome-scale metabolic model of Dialister sp. UBA1703: 7 reactions and 6 genes.
The model file names no subsystems; reactions are grouped by the subsystem or pathway that their identifiers have in BiGG, VMH, KEGG or MetaCyc, so a group may be only a fragment of its pathway.

1. Biotin:CoA ligase (AMP-forming), EC 6.2.1.11, 6.3.4.10, 6.3.4.11
   BIOT + ATP -> PPi + Biotinyl-5-AMP  (cytosol)
   Genes: MCI6792138.1

2. Biotinyl-5'-AMP:apo-[carboxylase] ligase (AMP-forming), EC 6.3.4.10, 6.3.4.11, 6.3.4.15
   Biotinyl-5-AMP + Apo-[carboxylase] <-> AMP + H+ + Holo-[carboxylase]  (cytosol)
   Genes: MCI6792138.1

3. 6-Carboxyhyxanoate:CoA ligase (AMP-forming), EC 6.2.1.14
   Pimelate + ATP + CoA -> Pimeloyl-CoA + PPi + AMP + H+  (cytosol)
   Genes: MCI6792255.1 or MCI6792406.1

4. 6-Carboxyhexanoyl-CoA:L-alanine C-carboxyhexanoyltransferase (decarboxylating), EC 2.3.1.47
   L-Alanine + H+ + Pimeloyl-CoA -> CoA + CO2 + 8-Amino-7-oxononanoate  (cytosol)
   Genes: MCI6792256.1

5. S-Adenosyl-L-methionine:8-amino-7-oxononanoate aminotransferase, EC 2.6.1.62
   8-Amino-7-oxononanoate + S-Adenosyl-L-methionine <-> 7-8-Diaminononanoate + S-Adenosyl-4-methylthio-2-oxobutanoate  (cytosol)
   Genes: MCI6792962.1

6. 7,8-Diaminononanoate:carbon-dioxide cyclo-ligase, EC 6.3.3.3
   ATP + CO2 + 7-8-Diaminononanoate -> Dethiobiotin + ADP + Phosphate + 3 H+  (cytosol)
   Genes: MCI6792963.1

7. RXN-11484, EC 2.3.1.47
   7-Hydroxy-7-oxoheptanoyl-[acyl-carrier protein] + L-Alanine + H+ -> CO2 + 8-Amino-7-oxononanoate + ACP  (cytosol)
   Genes: MCI6792256.1

Subsystem: Biotin metabolism